# Cardiolipin Biosynthesis CL(20:3(11Z,14Z,17Z)/18:1(9Z)/18:1(9Z)/20:3(11Z,14Z,17Z)) (SMP0240755)

Organism: Homo sapiens
Category: Metabolite Pathway / Metabolic

## Summary
Cardiolipin (CL) is an important component of the inner mitochondrial membrane where it constitutes about 20% of the total lipid composition. It is essential for the optimal function of numerous enzymes that are involved in mitochondrial energy metabolism (Wikipedia). Cardiolipin biosynthesis occurs mainly in the mitochondria, but there also exists an alternative synthesis route for CDP-diacylglycerol that takes place in the endoplasmic reticulum. This second route may supplement this pathway. All membrane-localized enzymes are coloured dark green in the image. First, dihydroxyacetone phosphate (or glycerone phosphate) from glycolysis is used by the cytosolic enzyme glycerol-3-phosphate dehydrogenase [NAD(+)] to synthesize sn-glycerol 3-phosphate. Second, the mitochondrial outer membrane enzyme glycerol-3-phosphate acyltransferase esterifies an acyl-group to the sn-1 position of sn-glycerol 3-phosphate to form 1-acyl-sn-glycerol 3-phosphate (lysophosphatidic acid or LPA). Third, the enzyme 1-acyl-sn-glycerol-3-phosphate acyltransferase converts LPA into phosphatidic acid (PA or 1,2-diacyl-sn-glycerol 3-phosphate) by esterifying an acyl-group to the sn-2 position of the glycerol backbone. PA is then transferred to the inner mitochondrial membrane to continue cardiolipin synthesis. Fourth, magnesium-dependent phosphatidate cytidylyltransferase catalyzes the conversion of PA into CDP-diacylglycerol. Fifth, CDP-diacylglycerol--glycerol-3-phosphate 3-phosphatidyltransferase synthesizes phosphatidylglycerophosphate (PGP). Sixth, phosphatidylglycerophosphatase and protein-tyrosine phosphatase dephosphorylates PGP to form phosphatidylglycerol (PG). Last, cardiolipin synthase catalyzes the synthesis of cardiolipin by transferring a phosphatidyl group from a second CDP-diacylglycerol to PG. It requires a divalent metal cation cofactor.

## Reactions among these elements
1. Dihydroxyacetone phosphate + NADH => Glycerol 3-phosphate + NAD; catalysed by Glycerol-3-phosphate dehydrogenase [NAD(+)], cytoplasmic (GPD1)

## Proteins
Glycerol-3-phosphate dehydrogenase [NAD(+)], cytoplasmic (GPD1, P21695); 1-Acyl-sn-glycerol-3-phosphate acyltransferase epsilon (AGPAT5, Q9NUQ2); Phosphatidate cytidylyltransferase 2 (CDS2, O95674); CDP-diacylglycerol--glycerol-3-phosphate 3-phosphatidyltransferase, mitochondrial (PGS1, Q32NB8); Phosphatidylglycerophosphatase and protein-tyrosine phosphatase 1 (PTPMT1, Q8WUK0); Cardiolipin synthase (CRLS1, Q9UJA2); Glycerol-3-phosphate acyltransferase

## Genes in the diagram
GPAM

## Metabolites
Coenzyme A; Cytidine monophosphate; Cytidine triphosphate; Dihydroxyacetone phosphate; Eicosatrienoyl-CoA; Glycerol 3-phosphate; Hydrogen Ion; NAD; NADH; Oleoyl-CoA; PG(16:0/16:0); Phosphate; Pyrophosphate; Water

## References
PMID 16678169, PMID 21173190, PMID 22409430, PMID 16460752, PMID 24549054, PMID 7772607, PMID 14702039, PMID 17974005